Alternate Carbon and Nitrogen source, Nucleotide Metabolism in an organism or community that the file does not name
Subsystem of 892_or_mb1_mdr_rdr_dp_mb2_lib_bz_fix (JorgeAEP/JorgeEspejel_MasterThesis), a genome-scale metabolic model of an organism or community that the file does not name. It holds 5 reactions and 3 genes.
The model file names no subsystems; reactions are grouped by the subsystem or pathway that their identifiers have in BiGG, VMH, KEGG or MetaCyc, so a group may be only a fragment of its pathway.

1. Beta ureidopropionase
   3-Ureidoisobutyrate + H2O + 2 H+ → L-3-Amino-isobutanoate + CO2 + Ammonium  (cytosol)
   Genes: OIDAAP_03737

2. Urate oxidase, EC 1.7.3.3
   H2O + O2 + Urate → 5-Hydroxyisourate + Hydrogen peroxide + H+  (cytosol)

3. Hydroxyisourate hydrolase, EC 3.5.2.17
   5-Hydroxyisourate + H2O ⇌ 5-Hydroxy-2-oxo-4-ureido-2,5-dihydro-1H-imidazole-5-carboxylate  (cytosol)
   Genes: OIDAAP_05383

4. 2 oxo 4 hydroxy 4 carboxy 5 ureidoimidazoline decarboxylase  alltn R producing
   5-Hydroxy-2-oxo-4-ureido-2,5-dihydro-1H-imidazole-5-carboxylate + H+ → Allantoin + CO2  (cytosol)
   Genes: none (spontaneous)

5. Allantoin racemase
   Allantoin (alltn__R_c) ⇌ Allantoin (alltn_c)  (cytosol)
   Genes: OIDAAP_03252

Genes: OIDAAP_03252, OIDAAP_03737, OIDAAP_05383